De Novo Triacylglycerol Biosynthesis TG(20:3(8Z,11Z,14Z)/14:1(9Z)/22:5(7Z,10Z,13Z,16Z,19Z)) (SMP0034964, PW035866)

Organism: Homo sapiens
Category: Metabolic

Reactions
1. NADH + Dihydroxyacetone phosphate + Hydrogen Ion => NAD + Glycerol 3-phosphate; catalyst: Glycerol-3-phosphate dehydrogenase [NAD(+)], cytoplasmic (GPD1)
2. Dihomo-gamma-Linolenoyl-CoA + Glycerol 3-phosphate => Coenzyme A + LPA(20:3(8Z,11Z,14Z)/0:0); catalyst: Glycerol-3-phosphate acyltransferase 1, mitochondrial (GPAM)
3. Myristoleoyl-CoA + LPA(20:3(8Z,11Z,14Z)/0:0) => Coenzyme A + PA(20:3(8Z,11Z,14Z)/14:1(9Z)); catalyst: 1-acyl-sn-glycerol-3-phosphate acyltransferase alpha (AGPAT1)
4. Water + PA(20:3(8Z,11Z,14Z)/14:1(9Z)) => DG(20:3(8Z,11Z,14Z)/14:1(9Z)/0:0) + Phosphate; catalyst: Phosphatidate phosphatase LPIN1 (LPIN1)
5. Clupanodonoyl-CoA + DG(20:3(8Z,11Z,14Z)/14:1(9Z)/0:0) => Coenzyme A + TG(20:3(8Z,11Z,14Z)/14:1(9Z)/22:5(7Z,10Z,13Z,16Z,19Z)); catalyst: Diacylglycerol O-acyltransferase 1 (DGAT1)

Linked pathways
Glycolysis via Dihydroxyacetone phosphate

Proteins
Glycerol-3-phosphate acyltransferase 1, mitochondrial (GPAM, Q9HCL2); Glycerol-3-phosphate dehydrogenase [NAD(+)], cytoplasmic (GPD1, P21695); 1-acyl-sn-glycerol-3-phosphate acyltransferase alpha (AGPAT1, Q99943); Diacylglycerol O-acyltransferase 1 (DGAT1, O75907); Phosphatidate phosphatase LPIN1 (LPIN1, Q14693)

Metabolites
Clupanodonoyl-CoA; Coenzyme A; DG(20:3(8Z,11Z,14Z)/14:1(9Z)/0:0); Dihomo-gamma-Linolenoyl-CoA; Dihydroxyacetone phosphate; Glycerol 3-phosphate; Hydrogen Ion; LPA(20:3(8Z,11Z,14Z)/0:0); Myristoleoyl-CoA; NAD; NADH; PA(20:3(8Z,11Z,14Z)/14:1(9Z)); Phosphate; TG(20:3(8Z,11Z,14Z)/14:1(9Z)/22:5(7Z,10Z,13Z,16Z,19Z)); Water

Description
A triglyceride (TG, triacylglycerol, TAG, or triacylglyceride) is an ester derived from glycerol and three fatty acids. Triglycerides are the main constituents of body fat in humans and other animals, as well as vegetable fat. They are also present in the blood to enable the bidirectional transference of adipose fat and blood glucose from the liver, and are a major component of human skin oils. (Wikipedia) De novo biosynthesis of triglycerides is also known as the phosphatidic acid pathway, and it is mainly associated with the liver and adipose tissue. All membrane-localized enzymes are coloured dark green in the image. First, dihydroxyacetone phosphate (or glycerone phosphate) from glycolysis is used by the cytosolic enzyme glycerol-3-phosphate dehydrogenase [NAD(+)] to synthesize sn-glycerol 3-phosphate. Second, the mitochondrial outer membrane enzyme glycerol-3-phosphate acyltransferase esterifies an acyl-group to the sn-1 position of sn-glycerol 3-phosphate to form 1-acyl-sn-glycerol 3-phosphate (lysophosphatidic acid or LPA). The next three steps are localized to the endoplasmic reticulum membrane. The enzyme 1-acyl-sn-glycerol-3-phosphate acyltransferase converts LPA into phosphatidic acid (1,2-diacyl-sn-glycerol 3-phosphate) by esterifying an acyl-group to the sn-2 position of the glycerol backbone. Next, magnesium-dependent phosphatidate phosphatase catalyzes the conversion of phosphatidic acid into diacylglycerol. Last, the enzyme diacylglycerol O-acyltransferase synthesizes triacylglycerol from diacylglycerol and a fatty acyl-CoA.

References
PMID 18238778, PMID 21873652, PMID 16214399, PMID 8944226, PMID 24549054, PMID 7772607, PMID 14702039, PMID 17974005